One subsystem of Gut microbiome atlas model msp_0016, a genome-scale metabolic model of Bacteroides plebeius (metagenomic species pangenome msp_0016): 15 reactions.
The model file names no subsystems; reactions are grouped by the subsystem or pathway that their identifiers have in BiGG, VMH, KEGG or MetaCyc, so a group may be only a fragment of its pathway.

1. Isocitrate:NADP+ oxidoreductase (decarboxylating), EC 1.1.1.42
   NADP + Isocitrate -> NADPH + CO2 + 2-Oxoglutarate  (cytosol)

2. S-adenosylmethioninamine:cadaverine 3-aminopropyltransferase, EC 2.5.1.16
   S-Adenosylmethioninamine + Cadaverine -> H+ + 5-Methylthioadenosine + Aminopropylcadaverine  (cytosol)

3. glutathione:aminopropylcadaverine ligase (ADP-forming), EC 6.3.1.9
   ATP + GSH + Aminopropylcadaverine -> ADP + Phosphate + H+ + Glutathionylaminopropylcadaverine  (cytosol)

4. glutathione:glutathionylaminopropylcadaverine amidase, EC 3.5.1.-
   H2O + Homotrypanothione <-> GSH + Glutathionylaminopropylcadaverine  (cytosol)

5. glutathione hydralase (periplasmic), EC 2.3.2.2, 3.4.11.4
   H2O + GSH <-> L-Glutamate + Cys-Gly  (cytosol)

6. membrane alanyl aminopeptidase, EC 3.4.11.2, 3.4.11.1, 3.4.11.23, 3.4.13.3
   H2O + Cys-Gly <-> Glycine + L-Cysteine  (cytosol)

7. gamma-L-Glutamyl-L-cysteinyl-glycine:spermidine ligase (ADP-forming), EC 6.3.1.8, 6.3.1.9
   ATP + GSH + Spermidine -> ADP + Phosphate + H+ + Glutathionylspermidine  (cytosol)

8. gamma-L-Glutamyl-L-cysteinyl-glycine:spermidine amidase, EC 3.5.1.-, 3.5.1.78
   H2O + Glutathionylspermidine <-> GSH + Spermidine  (cytosol)

9. Glutathionylspermidine:glutathione ligase (ADP-forming), EC 6.3.1.9
   ATP + GSH + Glutathionylspermidine -> ADP + Phosphate + H+ + TSH  (cytosol)

10. glutathione:glutathionylspermidine amidase, EC 3.5.1.-
   H2O + TSH <-> GSH + Glutathionylspermidine  (cytosol)

11. glutathione:spermine ligase (ADP-forming), EC 6.3.1.9
   ATP + GSH + Spermine -> ADP + Phosphate + H+ + Glutathionylspermine  (cytosol)

12. glutathione:glutathionylspermine ligase (ADP-forming), EC 6.3.1.9
   ATP + GSH + Glutathionylspermine -> ADP + Phosphate + H+ + Bis(glutathionyl)spermine  (cytosol)

13. glutathione:glutathionylaminopropylcadaverine ligase (ADP-forming), EC 6.3.1.9
   ATP + GSH + Glutathionylaminopropylcadaverine -> ADP + Phosphate + H+ + Homotrypanothione  (cytosol)

14. 2'-deoxyribonucleoside-diphosphate:trypanothione-disulfide, EC 1.17.4.1
   TSH + Ribonucleoside diphosphate -> H2O + TSST + 2'-Deoxyribonucleoside diphosphate  (cytosol)

15. 2'-deoxyribonucleoside-diphosphate:tryparedoxin-disulfide, EC 1.17.4.1
   H2O + 2'-Deoxyribonucleoside diphosphate + Tryparedoxin disulfide -> 2 H+ + Ribonucleoside diphosphate + Tryparedoxin  (cytosol)

Subsystem: Glutathione metabolism